Alanine, aspartate and glutamate metabolism in Yarrowia lipolytica
Subsystem of Genome-scale model of Yarrowia lipolytica W29 (yhong075-sketch/iyali26_gem), a genome-scale metabolic model of Yarrowia lipolytica. It holds 14 reactions and 12 genes.

1. 1-pyrroline-5-carboxylate dehydrogenase, EC 1.2.1.88
   1-pyrroline-5-carboxylate + 2 H2O + NAD + H+_p+1 -> L-glutamate + NADH  (mitochondria)
   Genes: YALI1_B12993g [YALI1B12993g]

2. aspartate transaminase, EC 2.6.1.1
   2-oxoglutarate + L-aspartate <-> L-glutamate + oxaloacetate  (mitochondria)
   Genes: YALI1_B03198g [YALI1B03198g] or YALI1_F36966g [YALI1F36966g]

3. L-alanine transaminase, EC 2.6.1.2, 2.6.1.1, 2.6.1.5
   2-oxoglutarate + L-alanine <-> pyruvate + L-glutamate  (mitochondria)
   Genes: YALI1_D08125g [YALI1D08125g]

4. aspartate transaminase, EC 2.6.1.1
   2-oxoglutarate + L-aspartate <-> L-glutamate + oxaloacetate  (peroxisome)
   Genes: YALI1_B03198g [YALI1B03198g] or YALI1_F36966g [YALI1F36966g]

5. alanine glyoxylate aminotransferase, EC 2.6.1.44
   L-alanine + glyoxylate -> pyruvate + L-glycine  (cytoplasm)
   Genes: YALI1_E19852g [YALI1E19852g]

6. asparagine synthase (glutamine-hydrolysing), EC 6.3.5.4
   H2O + L-glutamine + ATP + L-aspartate -> L-glutamate + AMP + diphosphate + L-asparagine  (cytoplasm)
   Genes: YALI1_A13454g [YALI1A13454g] or YALI1_F35822g [YALI1F35822g]

7. aspartate transaminase, EC 2.6.1.1
   2-oxoglutarate + L-aspartate <-> L-glutamate + oxaloacetate  (cytoplasm)
   Genes: YALI1_B03198g [YALI1B03198g] or YALI1_F36966g [YALI1F36966g]

8. 3-oxalomalate glyoxylate-lyase (oxaloacetate-forming), EC 4.1.3.13
   3-oxalomalate + 3 H+_p+1 <-> glyoxylate + oxaloacetate  (cytoplasm)

9. glutamate dehydrogenase (NAD), EC 1.4.1.2, 1.4.1.14, 1.4.1.3, 1.4.1.4
   H2O + L-glutamate + NAD -> H+_p+1 + ammonium + 2-oxoglutarate + NADH  (cytoplasm)
   Genes: COBRAProtein363 [YALI1E11943g]

10. glutamate dehydrogenase (NADP), EC 1.4.1.4, 1.4.1.13, 1.4.1.3
   H+_p+1 + ammonium + NADPH + 2-oxoglutarate -> H2O + NADP(+)_C21H28N7O17P3 + L-glutamate  (cytoplasm)
   Genes: YALI1_F23664g [YALI1F23664g]

11. glutamine synthetase, EC 6.3.1.2
   ammonium + L-glutamate + ATP -> H+_p+1 + phosphate + L-glutamine + ADP  (cytoplasm)
   Genes: COBRAProtein367 [YALI1F00821g]

12. glutamate synthase (NADH2), EC 1.4.1.14
   2-oxoglutarate + NADH + L-glutamine -> 2 L-glutamate + NAD  (cytoplasm)
   Genes: YALI1_B26112g [YALI1B26112g]

13. L-Glutamate:ammonia ligase (ADP-forming), EC 6.3.1.2
   ammonium + L-glutamate + ATP -> H+_p+1 + phosphate + L-glutamine + ADP  (cytoplasm)
   Genes: YALI1_D16151g [YALI1D16151g] or COBRAProtein367 [YALI1F00821g]

14. glutaminase, EC 3.5.1.2, 1.4.1.13, 1.4.1.14, 1.4.7.1, 2.6.1.85
   H2O + L-glutamine -> ammonium + L-glutamate  (cytoplasm)